AGORA2 Clostridium botulinum CDC66177: Phenylpropanoid biosynthesis
Organism: Clostridium botulinum CDC66177
4 reactions and 2 genes.

1. Coniferyl aldehyde:NADP oxidoreductase
   Coniferaldehyde + Water + Nicotinamide adenine dinucleotide phosphate <-> Ferulate + 2 proton + Nicotinamide adenine dinucleotide phosphate - reduced  (cytosol)
   Genes: WP_017352737.1 or B710_RS0106065

2. Coniferyl aldehyde:NAD oxidoreductase
   Coniferaldehyde + Water + Nicotinamide adenine dinucleotide <-> Ferulate + 2 proton + Nicotinamide adenine dinucleotide - reduced  (cytosol)
   Genes: WP_017352737.1 or B710_RS0106065

3. sinapoyl aldehyde:NADP oxidoreductase
   Water + Nicotinamide adenine dinucleotide phosphate + Sinapaldehyde <-> 2 proton + Nicotinamide adenine dinucleotide phosphate - reduced + Sinapate  (cytosol)
   Genes: B710_RS0106065 or WP_017352737.1

4. sinapoyl aldehyde:NAD oxidoreductase
   Water + Nicotinamide adenine dinucleotide + Sinapaldehyde <-> 2 proton + Nicotinamide adenine dinucleotide - reduced + Sinapate  (cytosol)
   Genes: B710_RS0106065 or WP_017352737.1

Genes: WP_017352737.1, B710_RS0106065